AGORA2 Clostridium difficile NAP07: Cell wall biosynthesis
Organism: Clostridium difficile NAP07
52 reactions and 28 genes.

1. N-acetylmuramoyl-L-alanine amidase, EC 3.5.1.28
   N-Acetyl-D-muramoyl-L-alanine + Water => N-Acetyl-D-muramoate + L-alanine  (cytosol)
   Genes: (525258.3.peg.1267 and 525258.3.peg.1268 and 525258.3.peg.1642) or 525258.3.peg.2510

2. UDP-N-acetylmuramoyl-L-alanine synthetase, EC 6.3.2.8
   L-alanine + ATP + UDP-N-acetylmuramate => ADP + proton + hydrogenphosphate + UDP-N-acetylmuramoyl-L-alanine  (cytosol)
   Genes: 525258.3.peg.580

3. UDP-N-acetylmuramoyl-L-alanyl-D-glutamate synthetase, EC 6.3.2.9
   ATP + D-Glutamate + UDP-N-acetylmuramoyl-L-alanine => ADP + proton + hydrogenphosphate + UDP-N-acetylmuramoyl-L-alanyl-D-glutamate  (cytosol)
   Genes: 525258.3.peg.1389

4. UDP-N-acetylmuramoyl-L-alanyl-D-glutamyl-meso-2,6-diaminopimelate synthetase, EC 6.3.2.13
   meso-2,6-Diaminoheptanedioate + ATP + UDP-N-acetylmuramoyl-L-alanyl-D-glutamate => ADP + proton + hydrogenphosphate + UDP-N-acetylmuramoyl-L-alanyl-D-gamma-glutamyl-meso-2,6-diaminopimelate  (cytosol)
   Genes: 525258.3.peg.1377

5. UDP-N-acetylmuramoyl-L-alanyl-D-glutamyl-meso-2,6-diaminopimeloyl-D-alanyl-D-alanine synthetase, EC 6.3.2.15
   D-Alanyl-D-alanine + ATP + UDP-N-acetylmuramoyl-L-alanyl-D-gamma-glutamyl-meso-2,6-diaminopimelate => ADP + proton + hydrogenphosphate + UDP-N-acetylmuramoyl-L-alanyl-D-glutamyl-meso-2,6-diaminopimeloyl-D-alanyl-D-alanine  (cytosol)
   Genes: 525258.3.peg.1387

6. phospho-N-acetylmuramoyl-pentapeptide-transferase (meso-2,6-diaminopimelate), EC 2.7.8.13
   Undecaprenyl phosphate + UDP-N-acetylmuramoyl-L-alanyl-D-glutamyl-meso-2,6-diaminopimeloyl-D-alanyl-D-alanine => Undecaprenyl-diphospho-N-acetylmuramoyl-L-alanyl-D-glutamyl-meso-2,6-diaminopimeloyl-D-alanyl-D-alanine + UMP  (cytosol)
   Genes: 525258.3.peg.1388

7. UDP-N-acetylglucosamine-N-acetylmuramyl-(pentapeptide)pyrophosphoryl-undecaprenol N-acetylglucosamine transferase, EC 2.4.1.227
   UDP-N-acetyl-alpha-D-glucosamine(2-) + Undecaprenyl-diphospho-N-acetylmuramoyl-L-alanyl-D-glutamyl-meso-2,6-diaminopimeloyl-D-alanyl-D-alanine => proton + Undecaprenyl-diphospho-N-acetylmuramoyl-(N-acetylglucosamine)-L-ala-D-glu-meso-2,6-diaminopimeloyl-D-ala-D-ala + UDP  (cytosol)
   Genes: 525258.3.peg.1391

8. Peptidoglycan subunit synthesis
   Peptidoglycan polymer (n-1 subunits) + proton + Undecaprenyl-diphospho-N-acetylmuramoyl-(N-acetylglucosamine)-L-ala-D-glu-meso-2,6-diaminopimeloyl-D-ala-D-ala => Peptidoglycan polymer (n subunits) + Carbon dioxide + Undecaprenyl diphosphate  (cytosol)
   Genes: 525258.3.peg.2049

9. undecaprenyl-diphosphatase, EC 3.6.1.27
   Water + Undecaprenyl diphosphate => proton + hydrogenphosphate + Undecaprenyl phosphate  (cytosol)
   Genes: 525258.3.peg.1139 or 525258.3.peg.3044

10. UDP-N-acetylglucosamine:undecaprenylphosphate N-acetylglucosamine -1-phosphate transferase, EC 2.7.8.33
   UDP-N-acetyl-alpha-D-glucosamine(2-) + Undecaprenyl phosphate => UMP + Undecaprenyl diphospho N-acetyl-glucosamine  (cytosol)

11. Minor teichoic acid synthesis (n=30)
   Water + 30 UDP-N-acetyl-D-galactosamine(2-) + 30 UDPglucose <=> minor teichoic acid (acetylgalactosamine glucose phosphate, n=30) + 30 UDP + 30 UMP  (cytosol)

12. teichuronic acid n=45 unlinked GalNAc-GlcA repeated
   45 UDP-N-acetyl-D-galactosamine(2-) + 45 UDP-D-glucuronate <=> 45 proton + teichuronic acid (GlcA + GalNac, 45 repeating unit) + 45 UDP + 45 UMP  (cytosol)
   Genes: 525258.3.peg.1289 and 525258.3.peg.1291

13. phospho-N-acetylmuramoyl-pentapeptide-transferase (gamma-glutamate), EC 2.7.8.13
   UDP-N-acetylmuramoyl-L-alanyl-gamma-D-glutamyl-L-lysyl-D-alanyl-D-alanine + Undecaprenyl phosphate => Undecaprenyl-diphospho-N-acetylmuramoyl-L-alanyl-gamma-D-glutamyl-L-lysyl-D-alanyl-D-alanine + UMP  (cytosol)
   Genes: 525258.3.peg.1388

14. UDP-N-acetylglucosamine-N-acetylmuramyl-(pentapeptide)pyrophosphoryl-undecaprenol N-acetylglucosamine transferase, EC 2.4.1.227
   Undecaprenyl-diphospho-N-acetylmuramoyl-L-alanyl-gamma-D-glutamyl-L-lysyl-D-alanyl-D-alanine + UDP-N-acetyl-alpha-D-glucosamine(2-) => proton + Undecaprenyl-diphospho-N-acetylmuramoyl-(N-acetylglucosamine)-L-alanyl-gamma-D-glutamyl-L-lysyl-D-alanyl-D-alanine + UDP  (cytosol)
   Genes: 525258.3.peg.1391

15. Teichoic acid D-alanine substituted export
   Peptidoglycan polymer (n-1 subunits) + Prenol-45n teichoic acid-alanine substituted <=> glycerol teichoic acid (n=45), linked, D-ala substituted + Undecaprenyl phosphate  (cytosol)

16. Teichoic acid glucose substituted export
   Peptidoglycan polymer (n-1 subunits) + Prenol-45n teichoic acid-glucose substituted <=> glycerol teichoic acid (n=45), linked, glucose substituted + Undecaprenyl phosphate  (cytosol)

17. Teichoic acid unsubstituted export
   Peptidoglycan polymer (n-1 subunits) + Prenol-45n teichoic acid <=> glycerol teichoic acid (n=45), linked, unsubstituted + Undecaprenyl phosphate  (cytosol)

18. CDP-glycerol polyglycerophosphate glycerophosphotransferase
   N-Acetyl-beta-D-mannosaminyl-1,4-N-acetyl-D- glucosaminyldiphosphoundecaprenol + 45 CDPglycerol <=> 45 CMP + 45 proton + Prenol-45n teichoic acid  (cytosol)

19. D-alanine-polyphosphoribitol ligase
   45 D-alanine + 45 ATP + Prenol-45n teichoic acid => 45 AMP + 45 Water + 45 Diphosphate + Prenol-45n teichoic acid-alanine substituted  (cytosol)
   Genes: 525258.3.peg.1212 and 525258.3.peg.1213 and 525258.3.peg.1214 and 525258.3.peg.1215

20. Polyglycerol-phosphate alpha-glucosyltransferase
   Prenol-45n teichoic acid + 45 UDPglucose <=> 45 proton + Prenol-45n teichoic acid-glucose substituted + 45 UDP  (cytosol)

21. Ethanolamine ammonia-lyase, EC 4.3.1.7
   Ethanolamine => Acetaldehyde + Ammonium  (cytosol)
   Genes: 525258.3.peg.2533 and 525258.3.peg.2534

22. glucosamine-1-phosphate N-acetyltransferase, EC 2.3.1.157
   Acetyl-CoA + D-Glucosamine 1-phosphate => N-Acetyl-D-glucosamine 1-phosphate + Coenzyme A + proton  (cytosol)
   Genes: 525258.3.577_5_4.peg

23. Hexadecanoyl(palmitoyl)-glycerol-3-phosphate O-acyltransferase
   Glycerol 3-phosphate + fa6coa,Iso-C16:0 CoA Isohexadecanoyl-CoA <=> 1-hexadecanoyl-sn-glycerol 3-phosphate + Coenzyme A  (cytosol)
   Genes: 525258.3.peg.1411 and 525258.3.peg.3203

24. isoheptadecanoyl-UDP-glucosyltransferase (monoglucosyl)
   1,2-Diisoheptadecanoyl-sn-glycerol + UDPglucose <=> proton + Monoglucosyl-1,2 diisoheptadecanoylglycerol + UDP  (cytosol)
   Genes: 525258.3.peg.1337

25. isoheptadecanoyl-UDP-glucosyltransferase (diglucosyl)
   Monoglucosyl-1,2 diisoheptadecanoylglycerol + UDPglucose <=> Diglucosyl-1,2 diisoheptadecanoylglycerol + proton + UDP  (cytosol)
   Genes: 525258.3.peg.1337

26. isopentadecanoyl-UDP-glucosyltransferase (monoglucosyl)
   1,2-Diisopentadecanoyl-sn-glycerol + UDPglucose <=> proton + Monoglucosyl-1,2 diisopentadecanoylglycerol + UDP  (cytosol)
   Genes: 525258.3.peg.1337

27. isopentadecanoyl-UDP-glucosyltransferase (diglucosyl)
   Monoglucosyl-1,2 diisopentadecanoylglycerol + UDPglucose <=> Diglucosyl-1,2 diisopentadecanoylglycerol + proton + UDP  (cytosol)
   Genes: 525258.3.peg.1337

28. isotetradecanoyl-UDP-glucosyltransferase (monoglucosyl)
   1,2-Diisotetradecanoyl-sn-glycerol + UDPglucose <=> proton + Monoglucosyl-1,2 diisotetradecanoylglycerol + UDP  (cytosol)
   Genes: 525258.3.peg.1337

29. isotetradecanoyl-UDP-glucosyltransferase (diglucosyl)
   Monoglucosyl-1,2 diisotetradecanoylglycerol + UDPglucose <=> Diglucosyl-1,2 diisotetradecanoylglycerol + proton + UDP  (cytosol)
   Genes: 525258.3.peg.1337

30. isohexadecanoyl-UDP-glucosyltransferase (monoglucosyl)
   1,2-Diisohexadecanoyl-sn-glycerol + UDPglucose <=> proton + Monoglucosyl-1,2 diisohexadecanoylglycerol + UDP  (cytosol)
   Genes: 525258.3.peg.1337

31. isohexadecanoyl-UDP-glucosyltransferase (diglucosyl)
   Monoglucosyl-1,2 diisohexadecanoylglycerol + UDPglucose <=> Diglucosyl-1,2 diisohexadecanoylglycerol + proton + UDP  (cytosol)
   Genes: 525258.3.peg.1337

32. Myristoyl-UDP-glucosyltransferase monoglucosyl
   1,2-Diacyl-sn-glycerol (ditetradecanoyl, n-C14:0) + UDPglucose <=> proton + Monoglucosyl-1,2 dimyristoylglycerol + UDP  (cytosol)
   Genes: 525258.3.peg.1337

33. Myristoyl-UDP-glucosyltransferase diglucosyl
   Monoglucosyl-1,2 dimyristoylglycerol + UDPglucose <=> Diglucosyl-1,2 dimyristoylglycerol + proton + UDP  (cytosol)
   Genes: 525258.3.peg.1337

34. phosphoglucosamine mutase, EC 5.4.2.10
   D-Glucosamine 1-phosphate <=> D-Glucosamine 6-phosphate  (cytosol)
   Genes: 525258.3.158_3.peg

35. Palmitoyl-UDP-glucosyltransferase monoglucosyl
   1,2-Diacyl-sn-glycerol (dihexadecanoyl, n-C16:0) + UDPglucose <=> proton + Monoglucosyl-1,2 dipalmitoylglycerol + UDP  (cytosol)
   Genes: 525258.3.peg.1337

36. Palmitoyl-UDP-glucosyltransferase diglucosyl
   Monoglucosyl-1,2 dipalmitoylglycerol + UDPglucose <=> Diglucosyl-1,2 dipalmitoylglycerol + proton + UDP  (cytosol)
   Genes: 525258.3.peg.1337

37. Stearoyl-glycerol-3-phosphate O-acyltransferase
   Glycerol 3-phosphate + Stearoyl-CoA (n-C18:0CoA) => 1-octadecanoyl-sn-glycerol 3-phosphate + Coenzyme A  (cytosol)
   Genes: 525258.3.peg.1411 and 525258.3.peg.3203

38. Stearoyl-UDP-glucosyltransferase monoglucosyl
   1,2-Diacyl-sn-glycerol (dioctadecanoyl, n-C18:0) + UDPglucose => proton + Monoglucosyl-1,2 distearoylglycerol + UDP  (cytosol)
   Genes: 525258.3.peg.1337

39. Stearoyl-UDP-glucosyltransferase diglucosyl
   Monoglucosyl-1,2 distearoylglycerol + UDPglucose => Diglucosyl-1,2 distearoylglycerol + proton + UDP  (cytosol)
   Genes: 525258.3.peg.1337

40. Tetradecanoyl-CoA(myristoyl)-glycerol-3-phosphate O-acyltransferase
   Glycerol 3-phosphate + Tetradecanoyl-CoA (n-C14:0CoA) <=> 1-tetradecanoyl-sn-glycerol 3-phosphate + Coenzyme A  (cytosol)
   Genes: 525258.3.peg.1411 and 525258.3.peg.3203

41. DTDP-4-Dehydrorhamnose 3, 5-Epimerase, EC 5.1.3.13
   dTDP-4-dehydro-6-deoxy-alpha-D-glucose(2-) => dTDP-4-dehydro-6-deoxy-L-mannose(2-)  (cytosol)
   Genes: 525258.3.peg.57

42. Myristoyl-lipoteichoic acid synthesis n=24 unlinked D-alanine substituted
   24 D-alanine + 24 ATP + Myristoyllipoteichoic acid (n=24), linked, unsubstituted => 24 AMP + 24 Water + Myristoyllipoteichoic acid (n=24), linked, D-alanine substituted + 24 Diphosphate  (cytosol)
   Genes: 525258.3.peg.1212

43. Palmitoyl-lipoteichoic acid synthesis n=24 unlinked D-alanine substituted
   24 D-alanine + 24 ATP + Palmitoyllipoteichoic acid (n=24), linked, unsubstituted => 24 AMP + 24 Water + Palmitoyllipoteichoic acid (n=24), linked, D-alanine substituted + 24 Diphosphate  (cytosol)
   Genes: 525258.3.peg.1212

44. Stearoyl-lipoteichoic acid synthesis n=24 unlinked D-alanine substituted
   24 D-alanine + 24 ATP + Stearoyllipoteichoic acid (n=24), linked, unsubstituted => 24 AMP + 24 Water + 24 Diphosphate + Stearoyllipoteichoic acid (n=24), linked, D-alanine substituted  (cytosol)
   Genes: 525258.3.peg.1212

45. Anteisopentadecanoyl-lipoteichoic acid synthesis n=24 unlinked D-alanine substituted
   Anteisopentadecanoyllipoteichoic acid (n=24), linked, unsubstituted + 24 D-alanine + 24 ATP => Anteisopentadecanoyllipoteichoic acid (n=24), linked, D-alanine substituted + 24 AMP + 24 Water + 24 Diphosphate  (cytosol)
   Genes: 525258.3.peg.1212

46. Anteisoheptadecanoyl-lipoteichoic acid synthesis n=24 unlinked D-alanine substituted
   Anteisoheptadecanoyllipoteichoic acid (n=24), linked, unsubstituted + 24 D-alanine + 24 ATP => Anteisoheptadecanoyllipoteichoic acid (n=24), linked, D-alanine substituted + 24 AMP + 24 Water + 24 Diphosphate  (cytosol)
   Genes: 525258.3.peg.1212

47. Isotetradecanoyl-lipoteichoic acid synthesis n=24 unlinked D-alanine substituted
   24 D-alanine + 24 ATP + Isotetradecanoyllipoteichoic acid (n=24), linked, unsubstituted => 24 AMP + 24 Water + Isotetradecanoyllipoteichoic acid (n=24), linked, D-alanine substituted + 24 Diphosphate  (cytosol)
   Genes: 525258.3.peg.1212

48. Isopentadecanoyl-lipoteichoic acid synthesis n=24 unlinked D-alanine substituted
   24 D-alanine + 24 ATP + Isopentadecanoyllipoteichoic acid (n=24), linked, unsubstituted => 24 AMP + 24 Water + Isopentadecanoyllipoteichoic acid (n=24), linked, D-alanine substituted + 24 Diphosphate  (cytosol)
   Genes: 525258.3.peg.1212

49. Isohexadecanoyl-lipoteichoic acid synthesis n=24 unlinked D-alanine substituted
   24 D-alanine + 24 ATP + Isohexadecanoyllipoteichoic acid (n=24), linked, unsubstituted => 24 AMP + 24 Water + Isohexadecanoyllipoteichoic acid (n=24), linked, D-alanine substituted + 24 Diphosphate  (cytosol)
   Genes: 525258.3.peg.1212

50. Isoheptadecanoyl-lipoteichoic acid synthesis n=24 unlinked D-alanine substituted
   24 D-alanine + 24 ATP + Isoheptadecanoyllipoteichoic acid (n=24), linked, unsubstituted => 24 AMP + 24 Water + Isoheptadecanoyllipoteichoic acid (n=24), linked, D-alanine substituted + 24 Diphosphate  (cytosol)
   Genes: 525258.3.peg.1212

51. UDP-N-acetylenolpyruvoylglucosamine reductase, EC 1.1.1.158
   proton + Nicotinamide adenine dinucleotide phosphate - reduced + UDP-N-acetyl-3-O-(1-carboxyvinyl)-D-glucosamine => Nicotinamide adenine dinucleotide phosphate + UDP-N-acetylmuramate  (cytosol)
   Genes: 525258.3.peg.971

52. Undecaprenyl diphosphate synthase, EC 2.5.1.31
   Farnesyl diphosphate + 8 Isopentenyl diphosphate => 8 Diphosphate + Undecaprenyl diphosphate  (cytosol)